Reactions with no subsystem in Ruminococcus bromii 2 (metagenomic species pangenome msp_0045) (part 2 of 3)
Subsystem of Gut microbiome atlas model msp_0045, a genome-scale metabolic model of Ruminococcus bromii 2 (metagenomic species pangenome msp_0045). It holds 497 reactions.

reaction | equation | compartment | EC | gene rule | PMID
beta-glucosidase | H2O + beta-Methylglucoside <-> D-Glucose + Methanol | cytosol | 3.2.1.21 | - | -
Protein-L-glutamate-O4-methyl-ester acylhydrolase | H2O + Protein glutamate methyl ester <-> H+ + Methanol + Protein glutamate | cytosol | 3.1.1.61 | - | -
S-Adenosyl-L-methionine:protein-L-glutamate O-methyltransferase | S-Adenosyl-L-methionine + Protein glutamate -> S-Adenosyl-homocysteine + Protein glutamate methyl ester | cytosol | 2.1.1.80 | - | -
S-Adenosyl-L-methionine:uroporphyrin-III C-methyltransferase | 2 S-Adenosyl-L-methionine + 2 H+ + Uroporphyrin III <-> 2 S-Adenosyl-homocysteine + Sirohydrochlorin | cytosol | 2.1.1.107 | - | -
S-adenosyl-L-methionine:cobalt-factor-II C20-methyltransferase | S-Adenosyl-L-methionine + Cobalt-precorrin 2 <-> S-Adenosyl-homocysteine + H+ + Cobalt-precorrin 3 | cytosol | 2.1.1.151 | - | -
uroporphyrinogen methyltransferase | 2 S-Adenosyl-L-methionine + UroporphyrinogenIII <-> 2 S-Adenosyl-homocysteine + 4 H+ + Sirohydrochlorin | cytosol | 2.1.1.107 | - | -
sirohydrochlorin ferrochelatase | Fe2+ + Sirohydrochlorin <-> 2 H+ + Siroheme | cytosol | - | - | -
aldose-1-epimerase | beta D-Galactose <-> Galactose | cytosol | 5.1.3.3 | - | -
butanoate:NAD+ delta2-oxidoreductase | NADH + H+ + 2-Butenoate -> NAD + Butyrate | cytosol | 1.3.1.31 | - | -
3-methyl-2-oxobutanoate:[dihydrolipoyllysine-residue | H+ + 3-Methyl-2-oxobutanoate + Lipoamide -> CO2 + S-(2-Methylpropionyl)-dihydrolipoamide | cytosol | 1.2.4.4 | - | -
4-methyl-2-oxopentanoate:[dihydrolipoyllysine-residue | H+ + 4MOP + Lipoamide -> CO2 + S-(3-Methylbutanoyl)-dihydrolipoamide | cytosol | 1.2.4.4 | - | -
N-Acyl-O-acetylneuraminate O-acetylesterase | H2O + N-Acetyl-O-acetylneuraminate -> Acetate + H+ + Neu5Ac | cytosol | 3.1.1.53 | - | -
Pyrimidine-5'-nucleotide phosphoribo(deoxyribo)hydrolase | H2O + Pyrimidine 5'-nucleotide -> 3 H+ + ribose-5-phosphate + Pyrimidine | cytosol | 3.2.2.10 | - | -
Shikimate:NADP+ 5-oxidoreductase | NADPH + H+ + 5-Dehydroshikimate -> NADP + Shikimate | cytosol | 1.1.1.25 | - | -
2-Acyl-sn-glycero-3-phosphocholine acylhydrolase | H2O + 3-Lysolecithin -> Carboxylic acid + H+ + Glycerophosphocholine | cytosol | 3.1.1.5 | - | -
D-O-Phosphoserine phosphohydrolase | H2O + D-O-Phosphoserine -> Phosphate + H+ + D-Serine | cytosol | 3.1.3.3 | - | -
dTDPglucose 4-epimerase | dTDPglucose <-> dTDP-galactose | cytosol | 5.1.3.2 | - | -
2-Acetolactate methylmutase | 2-Oxo-3-hydroxyisovalerate -> ALCTT | cytosol | 5.4.99.3, 1.1.1.86 | - | -
3'-Ribonucleotide phosphohydrolase | H2O + 3'-Ribonucleotide -> Phosphate + H+ + Ribonucleoside | cytosol | 3.1.3.6 | - | -
rxn02425 | H2O + L-methylmalonyl-CoA -> CoA + H+ + Methylmalonate | cytosol | - | - | -
Nucleoside-2',3'-cyclic-phosphate 3'-nucleotidohydrolase | H2O + 2',3'-Cyclic nucleotide -> Nucleoside 3'-phosphate | cytosol | 3.1.4.16 | - | -
Galactosylglycerol galactohydrolase | H2O + Galactosylglycerol -> Glycerol + Galactose | cytosol | 3.2.1.23 | - | -
N-Acetylmuramoyl-Ala amidohydrolase | H2O + N-Acetylmuramoyl-Ala <-> L-Alanine + N-Acetyl-D-muramoate | cytosol | 3.5.1.28 | - | -
N-Acetylmuramoyl-Ala amidohydrolase | H2O + N-Acetylmuramoyl-Ala <-> L-Alanine + N-Acetylmuramate | cytosol | 3.5.1.28 | - | -
Trihexosylceramide N-acetylhexosaminohydrolase | H2O + Globoside -> N-Acetyl-D-chondrosamine + Trihexosylceramide | cytosol | 3.2.1.52 | - | -
3-Phospho-D-erythronate hydro-lyase | 3-Phospho-D-erythronate <-> H2O + Phosphoenol-4-deoxy-3-tetrulosonate | cytosol | 4.2.1.11 | - | -
(S)-3-Methyl-2-oxopentanoate:[dihydrolipoyllysine-residue | H+ + Lipoamide + 3MOP -> CO2 + S-(2-Methylbutanoyl)-dihydrolipoamide | cytosol | 1.2.4.4 | - | -
(S)-4-Amino-5-oxopentanoate:NADP+ 5-oxidoreductase | NADP + Phosphate + L-Glutamate1-semialdehyde <-> NADPH + L-Glutamyl 1-phosphate | cytosol | 1.2.1.41 | - | -
Glycodeoxycholate amidohydrolase | H2O + Glycodeoxycholate <-> Glycine + Deoxycholate | cytosol | 3.5.1.24 | - | -
aminopeptidase (pro-gly) | H2O + L-Prolinylglycine <-> Glycine + L-Proline | cytosol | 3.4.11.2 | - | -
glycine-cleavage complex (lipoamide), mitochondrial | Glycine + H+ + Lipoamide <-> CO2 + S-aminomethyldihydrolipoamide | cytosol | 1.4.4.2 | - | -
proline oxidase | L-Proline + Ubiquinone-8 -> H+ + 1-Pyrroline-5-carboxylate + Ubiquinol-8 | cytosol | 1.5.1.2 | - | -
Taurodeoxycholate amidohydrolase | H2O + Taurodeoxycholate <-> Taurine + Deoxycholate | cytosol | 3.5.1.24 | - | -
1-(1-Alkenyl)-sn-glycero-3-phosphocholine acylhydrolase | H2O + 1-Alkenylglycerophosphocholine -> H+ + Glycerophosphocholine + Alkenate | cytosol | 3.1.1.5 | - | -
UDPgalactose:beta-D-galactosyl-1,4-N-acetyl-D-glucosamine | UDP-galactose + N-Acetyllactosamine <-> UDP + alpha-D-Galactosyl-1,3-beta-D-galactosyl-1,4-N-acetyl-D-glucosamine | cytosol | 2.4.1.87 | - | -
UDPgalactose:beta-D-galactosyl-beta-1,4-N-acetyl-D-glucosaminyl- | UDP-galactose + beta-D-Galactosyl-beta-1,4-N-acetyl-D-glucosaminylglycopeptide <-> UDP + alpha-D-Galactosyl-1,3-D-galactosylbeta-1,4-N-acetyglucosaminyl- glycopeptide | cytosol | 2.4.1.87 | - | -
ATP:L-methione S-adenosyltransferase | H2O + ATP + Selenomethionine <-> Phosphate + PPi + Se-Adenosylselenomethionine | cytosol | 2.5.1.6 | - | -
dTDP-6-deoxy-L-mannose:NADP+ 4-oxidoreductase | NADPH + H+ + GDP-4-oxo-L-rhamnose -> NADP + GDP-L-rhamnose | cytosol | 1.1.1.133 | - | -
rxn03282 | NAD + 5beta-Cholestane-3alpha,7alpha,26-triol <-> NADH + H+ + 3alpha,7alpha-Dihydroxy-5beta-cholestan-26-al | cytosol | 1.1.1.1 | - | -
Undecaprenyl-diphospho-N-acetylmuramoyl-(N-acetylglucosamine)- | ATP + NH3 + Undecaprenyl-diphospho-N-acetylmuramoyl--N-acetylglucosamine-L-ala-D-glu-meso-2-6-diaminopimeloyl-D-ala-D-ala -> ADP + Phosphate + H+ + Undecaprenyl-diphospho-N-acetylmuramoyl-(N-acetylglucosamine)-L-alanyl-D-glutaminyl-meso-2,6-diaminopimeloyl-D-alanyl-D-alanine | cytosol | 6.3.1.2 | - | -
Gal-beta1->3GalNAc-beta1->4Gal-beta1->4Glc-beta1->1'Cer | H2O + GA1 -> Galactose + GA2 | cytosol | 3.2.1.23 | - | -
beta-D-Galactosyl-1,4-beta-D-glucosylceramide | H2O + GA2 -> N-Acetyl-D-chondrosamine + LacCer | cytosol | 3.2.1.52 | - | -
Acylneuraminyl hydrolase | H2O + GQ1 -> Neu5Ac + GT1b | cytosol | 3.2.1.18 | - | -
rxn03467 | H2O + GT1b -> Neu5Ac + GD1b | cytosol | 3.2.1.18 | - | -
rxn03548 | trans-3-Chloro-2-propene-1-ol -> 2 H+ + 3-Chloroallyl aldehyde | cytosol | 1.1.1.1 | - | -
rxn03549 | cis-3-Chloro-2-propene-1-ol -> 2 H+ + 3-Chloroallyl aldehyde | cytosol | 1.1.1.1 | - | -
trans-hexaprenyltranstransferase | Isopentenyldiphosphate + all-trans-Hexaprenyl diphosphate -> PPi + all-trans-Heptaprenyl diphosphate | cytosol | 2.5.1.30 | - | -
nitric oxide, NAD(P)H2:oxygen oxidoreductase | NADH + 2 O2 + 2 NO -> NAD + H+ + 2 Nitrate | cytosol | 1.14.12.17 | - | -
nitric oxide, NADPH2:oxygen oxidoreductase | NADPH + 2 O2 + 2 NO -> NADP + H+ + 2 Nitrate | cytosol | 1.14.12.17 | - | -
S-adenosyl-L-methionine:(E)-prop-1-ene-1,2,3-tricarboxylate | S-Adenosyl-L-methionine + trans-Aconitate -> S-Adenosyl-homocysteine + (E)-3-(Methoxycarbonyl)pent-2-enedioate | cytosol | 2.1.1.144 | - | -
ferreirin:NADP+ oxidoreductase | NADPH + H+ + Dehydroferreirin <-> NADP + Ferreirin | cytosol | 1.3.1.45 | - | -
rxn04866 | NADPH + H+ + GDP-4-keto-6-L-deoxygalactose -> NADP + GDP-L-fucose | cytosol | 1.1.1.271 | - | -
GDP-L-fucose:beta-D-galactosyl-R 2-fucosyltransferase | GDP-L-fucose + beta-D-Galactosyl-R <-> GDP + alpha-L-Fucosyl-1,2-beta-D-galactosyl-R | cytosol | 2.4.1.69 | - | -
L-iditol:NAD+ 2-oxidoreductase | NADH + H+ + L-Sorbose -> NAD + L-Iditol | cytosol | 1.1.1.14 | - | -
CoA:NADP+ oxidoreductase | NADPH + H+ + CoA-disulfide -> NADP + 2 CoA | cytosol | 1.8.1.14 | - | -
di-trans,poly-cis-decaprenyl-diphosphate:isopentenyl-diphosphate | Isopentenyldiphosphate + all trans Decaprenyl diphosphate -> PPi + Bactoprenyl diphosphate | cytosol | 2.5.1.31 | - | -
murein polymerizing transglycosylase 2 (three linked units) | Undecaprenyl-diphospho-N-acetylmuramoyl--N-acetylglucosamine-L-ala-D-glu-meso-2-6-diaminopimeloyl-D-ala-D-ala + two linked disacharide pentapeptide murein units (uncrosslinked, middle of chain) <-> Bactoprenyl diphosphate + three linked disacharide pentapeptide murein units (uncrosslinked, middle of chain) | cytosol | - | - | -
murein crosslinking transpeptidase 1A:(A2pm->D-ala) (periplasm) | three linked disacharide pentapeptide murein units (uncrosslinked, middle of chain) <-> 2 D-Alanine + three disacharide linked murein units (pentapeptide crosslinked tetrapeptide (A2pm->D-ala) tetrapeptide corsslinked tetrapeptide (A2pm->D-ala)) (middle of chain) | cytosol | - | - | -
murein D,D-carboxypeptidase (murein5px4p) (periplasm) | H2O + two disacharide linked murein units, pentapeptide crosslinked tetrapeptide (A2pm->D-ala) (middle of chain) <-> D-Alanine + two disacharide linked murein units, tetrapeptide corsslinked tetrapeptide (A2pm->D-ala) (middle of chain) | cytosol | 3.4.16.4 | - | -
murein D,D-carboxypeptidase (murein5px4px4p) (periplasm) | H2O + three disacharide linked murein units (pentapeptide crosslinked tetrapeptide (A2pm->D-ala) tetrapeptide corsslinked tetrapeptide (A2pm->D-ala)) (middle of chain) <-> D-Alanine + three disacharide linked murein units (tetrapeptide crosslinked tetrapeptide (A2pm->D-ala) & tetrapeptide corsslinked tetrapeptide (A2pm->D-ala)) (middle of chain) | cytosol | 3.4.16.4 | - | -
murein D,D-carboxypeptidase (murein5p5p) (periplasm) | H2O + two linked disacharide pentapeptide murein units (uncrosslinked, middle of chain) <-> D-Alanine + two linked disacharide pentapeptide and tetrapeptide murein units (uncrosslinked, middle of chain) | cytosol | 3.4.16.4 | - | -
murein D,D-carboxypeptidase (murein5p4p) (periplasm) | H2O + two linked disacharide pentapeptide and tetrapeptide murein units (uncrosslinked, middle of chain) <-> D-Alanine + two linked disacharide tetrapeptide murein units (uncrosslinked, middle of chain) | cytosol | 3.4.16.4 | - | -
murein D,D-carboxypeptidase (murein5p3p) (periplasm) | H2O + two linked disacharide pentapeptide and tripeptide murein units (uncrosslinked, middle of chain) <-> D-Alanine + two linked disacharide tetrapeptide and tripeptide murein units (uncrosslinked, middle of chain) | cytosol | 3.4.16.4 | - | -
murein L,D-carboxypeptidase (murein4p4p) (periplasm) | H2O + two linked disacharide tetrapeptide murein units (uncrosslinked, middle of chain) <-> D-Alanine + two linked disacharide tetrapeptide and tripeptide murein units (uncrosslinked, middle of chain) | cytosol | 3.4.17.13 | - | -
murein L,D-carboxypeptidase (murein4p3p) (periplasm) | H2O + two linked disacharide tetrapeptide and tripeptide murein units (uncrosslinked, middle of chain) <-> D-Alanine + two linked disacharide tripeptide murein units (uncrosslinked, middle of chain) | cytosol | 3.4.17.13 | - | -
D-alanine-poly(phosphoribitol) ligase | 45 ATP + 45 D-Alanine + Prenol-45n teichoic acid -> 45 PPi + 45 AMP + Prenol-45n teichoic acid-alanine substituted | cytosol | 6.1.1.13 | - | -
Teichoic acid (D-alanine substituted) export | Prenol-45n teichoic acid-alanine substituted + Peptidoglycan polymer (n-1 subunits) -> Undecaprenylphosphate + glycerol teichoic acid (n=45), linked, D-ala substituted | cytosol | 3.6.3.40 | - | -
murein D,D-endopeptidase (murein5px4p) (periplasm) | H2O + two disacharide linked murein units, pentapeptide crosslinked tetrapeptide (A2pm->D-ala) (middle of chain) <-> two linked disacharide pentapeptide and tetrapeptide murein units (uncrosslinked, middle of chain) | cytosol | - | - | -
5'-ribonucleotide phosphohydrolase | H2O + 5'-Ribonucleotide -> Phosphate + H+ + Ribonucleoside | cytosol | 3.1.3.5 | - | -
FACOAL140(ISO) | ATP + CoA + H+ + fa1 -> PPi + AMP + fa1coa | cytosol | 6.2.1.3 | - | -
G3POA_BS | Glycerol-3-phosphate + 0.1 Palmitoyl-CoA + 0.03 strcoa + 0.03 Myristoyl-CoA + 0.07 fa11coa + 0.17 fa12coa + 0.01 fa1coa + 0.2 fa3coa + 0.34 fa4coa + 0.05 fa6coa <-> CoA + 0.01 1ag3p_BS | cytosol | 2.3.1.15 | - | -
glycerol-3-phosphate O-acyltransferase | Glycerol-3-phosphate + 0.1 Palmitoyl-CoA + 0.03 strcoa + 0.03 Myristoyl-CoA + 0.07 Iso-C17:0 CoA + 0.17 Anteiso-C17:0 CoA + 0.01 Iso-C14:0 CoA + 0.2 Iso-C15:0 CoA + 0.34 Anteiso-C15:0 CoA + 0.05 Iso-C16:0 CoA <-> CoA + 0.01 1ag3p_BS | cytosol | 2.3.1.15 | - | -
isotetradecanoyl-glycerol-3-phosphate O-acyltransferase | Glycerol-3-phosphate + fa1coa -> CoA + 1-isotetradecanoyl-sn-glycerol 3-phosphate | cytosol | 2.3.1.15 | - | -
isotetradecanoyl-1-acylglycerol-3-phosphate O-acyltransferase | fa1coa + 1-isotetradecanoyl-sn-glycerol 3-phosphate -> CoA + 1,2-diisotetradecanoyl-sn-glycerol 3-phosphate | cytosol | 2.3.1.51 | - | -
isotetradecanoyl-phosphatidic acid phosphatase | H2O + 1,2-diisotetradecanoyl-sn-glycerol 3-phosphate -> Phosphate + H+ + 1,2-Diisotetradecanoyl-sn-glycerol | cytosol | 3.1.3.4 | - | -
isotetradecanoyl-Diacylglycerol kinase | ATP + 1,2-Diisotetradecanoyl-sn-glycerol -> ADP + 1,2-diisotetradecanoyl-sn-glycerol 3-phosphate | cytosol | 2.7.1.107 | - | -
FACOAL150(anteiso) | ATP + CoA + H+ + fa4 -> PPi + AMP + fa4coa | cytosol | 6.2.1.3 | - | -
anteisopentadecanoyl-glycerol-3-phosphate O-acyltransferase | Glycerol-3-phosphate + fa4coa -> CoA + 1-anteisopentadecanoyl-sn-glycerol 3-phosphate | cytosol | 2.3.1.15 | - | -
anteisopentadecanoyl-1-acylglycerol-3-phosphate O-acyltransferase | fa4coa + 1-anteisopentadecanoyl-sn-glycerol 3-phosphate -> CoA + 1,2-dianteisopentadecanoyl-sn-glycerol 3-phosphate | cytosol | 2.3.1.51 | - | -
anteisopentadecanoyl-phosphatidic acid phosphatase | H2O + 1,2-dianteisopentadecanoyl-sn-glycerol 3-phosphate -> Phosphate + H+ + 1,2-Dianteisopentadecanoyl-sn-glycerol | cytosol | 3.1.3.4 | - | -
anteisopentadecanoyl-Diacylglycerol kinase | ATP + 1,2-Dianteisopentadecanoyl-sn-glycerol -> ADP + 1,2-dianteisopentadecanoyl-sn-glycerol 3-phosphate | cytosol | 2.7.1.107 | - | -
FACOAL150(ISO) | ATP + CoA + H+ + fa3 -> PPi + AMP + fa3coa | cytosol | 6.2.1.3 | - | -
isopentadecanoyl-glycerol-3-phosphate O-acyltransferase | Glycerol-3-phosphate + fa3coa -> CoA + 1-isopentadecanoyl-sn-glycerol 3-phosphate | cytosol | 2.3.1.15 | - | -
isopentadecanoyl-1-acylglycerol-3-phosphate O-acyltransferase | fa3coa + 1-isopentadecanoyl-sn-glycerol 3-phosphate -> CoA + 1,2-diisopentadecanoyl-sn-glycerol 3-phosphate | cytosol | 2.3.1.51 | - | -
isopentadecanoyl-phosphatidic acid phosphatase | H2O + 1,2-diisopentadecanoyl-sn-glycerol 3-phosphate -> Phosphate + H+ + 1,2-Diisopentadecanoyl-sn-glycerol | cytosol | 3.1.3.4 | - | -
isopentadecanoyl-Diacylglycerol kinase | ATP + 1,2-Diisopentadecanoyl-sn-glycerol -> ADP + 1,2-diisopentadecanoyl-sn-glycerol 3-phosphate | cytosol | 2.7.1.107 | - | -
FACOAL160(ISO) | ATP + CoA + H+ + fa6 -> PPi + AMP + fa6coa | cytosol | 6.2.1.3 | - | -
isohexadecanoyl-glycerol-3-phosphate O-acyltransferase | Glycerol-3-phosphate + fa6coa -> CoA + 1-isohexadecanoyl-sn-glycerol 3-phosphate | cytosol | 2.3.1.15 | - | -
isohexadecanoyl-1-acylglycerol-3-phosphate O-acyltransferase | fa6coa + 1-isohexadecanoyl-sn-glycerol 3-phosphate -> CoA + 1,2-diisohexadecanoyl-sn-glycerol 3-phosphate | cytosol | 2.3.1.51 | - | -
isohexadecanoyl-phosphatidic acid phosphatase | H2O + 1,2-diisohexadecanoyl-sn-glycerol 3-phosphate -> Phosphate + H+ + 1,2-Diisohexadecanoyl-sn-glycerol | cytosol | 3.1.3.4 | - | -
isohexadecanoyl-Diacylglycerol kinase | ATP + 1,2-Diisohexadecanoyl-sn-glycerol -> ADP + 1,2-diisohexadecanoyl-sn-glycerol 3-phosphate | cytosol | 2.7.1.107 | - | -
FACOAL170(anteiso) | ATP + CoA + H+ + fa12 -> PPi + AMP + fa12coa | cytosol | 6.2.1.3 | - | -
anteisoheptadecanoyl-glycerol-3-phosphate O-acyltransferase | Glycerol-3-phosphate + fa12coa -> CoA + 1-anteisoheptadecanoyl-sn-glycerol 3-phosphate | cytosol | 2.3.1.15 | - | -
anteisoheptadecanoyl-1-acylglycerol-3-phosphate O-acyltransferase | fa12coa + 1-anteisoheptadecanoyl-sn-glycerol 3-phosphate -> CoA + 1,2-dianteisoheptadecanoyl-sn-glycerol 3-phosphate | cytosol | 2.3.1.51 | - | -
anteisoheptadecanoyl-phosphatidic acid phosphatase | H2O + 1,2-dianteisoheptadecanoyl-sn-glycerol 3-phosphate -> Phosphate + H+ + 1,2-Dianteisoheptadecanoyl-sn-glycerol | cytosol | 3.1.3.4 | - | -
anteisoheptadecanoyl-Diacylglycerol kinase | ATP + 1,2-Dianteisoheptadecanoyl-sn-glycerol -> ADP + 1,2-dianteisoheptadecanoyl-sn-glycerol 3-phosphate | cytosol | 2.7.1.107 | - | -
FACOAL170(ISO) | ATP + CoA + H+ + fa11 -> PPi + AMP + fa11coa | cytosol | 6.2.1.3 | - | -
isoheptadecanoyl-glycerol-3-phosphate O-acyltransferase | Glycerol-3-phosphate + fa11coa -> CoA + 1-isoheptadecanoyl-sn-glycerol 3-phosphate | cytosol | 2.3.1.15 | - | -
isoheptadecanoyl-1-acylglycerol-3-phosphate O-acyltransferase | fa11coa + 1-isoheptadecanoyl-sn-glycerol 3-phosphate -> CoA + 1,2-diisoheptadecanoyl-sn-glycerol 3-phosphate | cytosol | 2.3.1.51 | - | -
isoheptadecanoyl-phosphatidic acid phosphatase | H2O + 1,2-diisoheptadecanoyl-sn-glycerol 3-phosphate -> Phosphate + H+ + 1,2-Diisoheptadecanoyl-sn-glycerol | cytosol | 3.1.3.4 | - | -
isoheptadecanoyl-Diacylglycerol kinase | ATP + 1,2-Diisoheptadecanoyl-sn-glycerol -> ADP + 1,2-diisoheptadecanoyl-sn-glycerol 3-phosphate | cytosol | 2.7.1.107 | - | -
tetradecanoyl-ACP:[acyl-carrier-protein] transferase | CoA + Myristoyl-ACP <-> Myristoyl-CoA + ACP | cytosol | 2.3.1.1 | - | -
myristoyl-glycerol-3-phosphate O-acyltransferase | Glycerol-3-phosphate + Myristoyl-CoA -> CoA + 1-tetradecanoyl-sn-glycerol 3-phosphate | cytosol | 2.3.1.15 | - | -
1-tetradecanoyl-sn-glycerol 3-phosphate O-acyltransferase (n-C14:0) | Myristoyl-ACP + 1-tetradecanoyl-sn-glycerol 3-phosphate -> ACP + 1,2-ditetradecanoyl-sn-glycerol 3-phosphate | cytosol | 2.3.1.51 | - | -
1-tetradec-7-enoyl-sn-glycerol 3-phosphate O-acyltransferase (n-C14:1) | Tetradecenoyl-ACP + 1-tetradec-7-enoyl-sn-glycerol 3-phosphate <-> ACP + 1,2-ditetradec-7-enoyl-sn-glycerol 3-phosphate | cytosol | 2.3.1.51 | - | -
1-octadec-7-enoyl-sn-glycerol 3-phosphate O-acyltransferase (n-C18:1) | Octadecenoyl-ACP + 1-octadec-11-enoyl-sn-glycerol 3-phosphate <-> ACP + 1,2-dioctadec-11-enoyl-sn-glycerol 3-phosphate | cytosol | 2.3.1.51 | - | -
glycerol-3-phosphate acyltransferase (C14:1) | Glycerol-3-phosphate + Tetradecenoyl-ACP <-> ACP + 1-tetradec-7-enoyl-sn-glycerol 3-phosphate | cytosol | 2.3.1.15 | - | -
glycerol-3-phosphate acyltransferase (C18:1) | Glycerol-3-phosphate + Octadecenoyl-ACP <-> ACP + 1-octadec-11-enoyl-sn-glycerol 3-phosphate | cytosol | 2.3.1.15 | - | -
Lysophospholipase L1 (2-acylglycerophosphotidate, n-C18:1) (periplasm) | H2O + 1-octadec-11-enoyl-sn-glycerol 3-phosphate -> H+ + Glycerol-3-phosphate + octadecenoate | cytosol | 3.1.1.5 | - | -
glycerol-3-phosphate acyltransferase (C12:0) | Glycerol-3-phosphate + Dodecanoyl-ACP -> ACP + 1-dodecanoyl-sn-glycerol 3-phosphate | cytosol | 2.3.1.15 | - | -
1-tetradecanoyl-sn-glycerol 3-phosphate O-acyltransferase (n-C12:0) | Dodecanoyl-ACP + 1-dodecanoyl-sn-glycerol 3-phosphate -> ACP + 1,2-didodecanoyl-sn-glycerol 3-phosphate | cytosol | 2.3.1.51 | - | -
Phosphatidate phosphatase (n-C12:0) | H2O + 1,2-didodecanoyl-sn-glycerol 3-phosphate -> Phosphate + H+ + 1,2-Diacyl-sn-glycerol didodecanoyl | cytosol | 3.1.3.4 | - | -
diacylglycerol kinase (n-C12:0) | ATP + 1,2-Diacyl-sn-glycerol didodecanoyl -> ADP + 1,2-didodecanoyl-sn-glycerol 3-phosphate | cytosol | 2.7.1.107 | - | -
Lysophospholipase L1 (2-acylglycerophosphotidate, n-C12:0) (periplasm) | H2O + 1-dodecanoyl-sn-glycerol 3-phosphate -> H+ + Glycerol-3-phosphate + ddca | cytosol | 3.1.1.5 | - | -
glycerol-3-phosphate acyltransferase (C14:0) | Glycerol-3-phosphate + Myristoyl-ACP -> ACP + 1-tetradecanoyl-sn-glycerol 3-phosphate | cytosol | 2.3.1.15 | - | -
Lysophospholipase L1 (2-acylglycerophosphotidate, n-C14:0) (periplasm) | H2O + 1-tetradecanoyl-sn-glycerol 3-phosphate -> H+ + Glycerol-3-phosphate + Myristic acid | cytosol | 3.1.1.5 | - | -
glycerol-3-phosphate acyltransferase (C16:0) | Glycerol-3-phosphate + Palmitoyl-ACP -> ACP + 1-hexadecanoyl-sn-glycerol 3-phosphate | cytosol | 2.3.1.15 | - | -
1-hexadecanoyl-sn-glycerol 3-phosphate O-acyltransferase (n-C16:0) | Palmitoyl-ACP + 1-hexadecanoyl-sn-glycerol 3-phosphate -> ACP + 1,2-dihexadecanoyl-sn-glycerol 3-phosphate | cytosol | 2.3.1.51 | - | -
Phosphatidate phosphatase (n-C16:0) | H2O + 1,2-dihexadecanoyl-sn-glycerol 3-phosphate -> Phosphate + H+ + 1,2-Diacyl-sn-glycerol dihexadecanoyl | cytosol | 3.1.3.4 | - | -
diacylglycerol kinase (n-C16:0) | ATP + 1,2-Diacyl-sn-glycerol dihexadecanoyl -> ADP + 1,2-dihexadecanoyl-sn-glycerol 3-phosphate | cytosol | 2.7.1.107 | - | -
Lysophospholipase L1 (2-acylglycerophosphotidate, n-C16:0) (periplasm) | H2O + 1-hexadecanoyl-sn-glycerol 3-phosphate -> H+ + Glycerol-3-phosphate + Palmitate | cytosol | 3.1.1.5 | - | -
glycerol-3-phosphate acyltransferase (C16:1) | Glycerol-3-phosphate + Hexadecenoyl-ACP -> ACP + 1-hexadec-9-enoyl-sn-glycerol 3-phosphate | cytosol | 2.3.1.15 | - | -
1-hexadec-7-enoyl-sn-glycerol 3-phosphate O-acyltransferase (n-C16:1) | Hexadecenoyl-ACP + 1-hexadec-9-enoyl-sn-glycerol 3-phosphate -> ACP + 1,2-dihexadec-9-enoyl-sn-glycerol 3-phosphate | cytosol | 2.3.1.51 | - | -
Phosphatidate phosphatase (n-C16:1) | H2O + 1,2-dihexadec-9-enoyl-sn-glycerol 3-phosphate -> Phosphate + H+ + 1,2-Diacyl-sn-glycerol dihexadec-9-enoyl | cytosol | 3.1.3.4 | - | -
diacylglycerol kinase (n-C16:1) | ATP + 1,2-Diacyl-sn-glycerol dihexadec-9-enoyl -> ADP + 1,2-dihexadec-9-enoyl-sn-glycerol 3-phosphate | cytosol | 2.7.1.107 | - | -
Lysophospholipase L1 (2-acylglycerophosphotidate, n-C16:1) (periplasm) | H2O + 1-hexadec-9-enoyl-sn-glycerol 3-phosphate -> H+ + Glycerol-3-phosphate + hexadecenoate | cytosol | 3.1.1.5 | - | -
glycerol-3-phosphate acyltransferase (C18:0) | Glycerol-3-phosphate + Octadecanoyl-ACP -> ACP + 1-octadecanoyl-sn-glycerol 3-phosphate | cytosol | 2.3.1.15 | - | -
1-octadecanoyl-sn-glycerol 3-phosphate O-acyltransferase (n-C18:0) | Octadecanoyl-ACP + 1-octadecanoyl-sn-glycerol 3-phosphate -> ACP + 1,2-dioctadecanoyl-sn-glycerol 3-phosphate | cytosol | 2.3.1.51 | - | -
Phosphatidate phosphatase (n-C18:0) | H2O + 1,2-dioctadecanoyl-sn-glycerol 3-phosphate -> Phosphate + H+ + 1,2-Diacyl-sn-glycerol dioctadecanoyl | cytosol | 3.1.3.4 | - | -
diacylglycerol kinase (n-C18:0) | ATP + 1,2-Diacyl-sn-glycerol dioctadecanoyl -> ADP + 1,2-dioctadecanoyl-sn-glycerol 3-phosphate | cytosol | 2.7.1.107 | - | -
Lysophospholipase L1 (2-acylglycerophosphotidate, n-C18:0) (periplasm) | H2O + 1-octadecanoyl-sn-glycerol 3-phosphate -> H+ + Glycerol-3-phosphate + ocdca | cytosol | 3.1.1.5 | - | -
palmitoyl-glycerol-3-phosphate O-acyltransferase | Glycerol-3-phosphate + Palmitoyl-CoA -> CoA + 1-hexadecanoyl-sn-glycerol 3-phosphate | cytosol | 2.3.1.15 | - | -
palmitoyl-1-acylglycerol-3-phosphate O-acyltransferase | Palmitoyl-CoA + 1-hexadecanoyl-sn-glycerol 3-phosphate -> CoA + 1,2-dihexadecanoyl-sn-glycerol 3-phosphate | cytosol | 2.3.1.51 | - | -
fatty-acid-CoA ligase (octadecanoate transport via vectoral Co-A coupling) | ATP + CoA + H+ + ocdca -> PPi + AMP + strcoa | cytosol | 6.2.1.3 | - | -
stearoyl-1-acylglycerol-3-phosphate O-acyltransferase | strcoa + 1-octadecanoyl-sn-glycerol 3-phosphate -> CoA + 1,2-dioctadecanoyl-sn-glycerol 3-phosphate | cytosol | 2.3.1.51 | - | -
fatty-acid-CoA ligase (hexadecenoate transport via vectoral Co-A coupling) | ATP + CoA + H+ + hexadecenoate -> PPi + AMP + Hexadecenoyl-CoA | cytosol | 6.2.1.3 | - | -
myristoyl-1-acylglycerol-3-phosphate O-acyltransferase | Myristoyl-CoA + 1-tetradecanoyl-sn-glycerol 3-phosphate -> CoA + 1,2-ditetradecanoyl-sn-glycerol 3-phosphate | cytosol | 2.3.1.51 | - | -
Phosphatidate phosphatase (n-C14:0) | H2O + 1,2-ditetradecanoyl-sn-glycerol 3-phosphate -> Phosphate + H+ + 1,2-Diacyl-sn-glycerol ditetradecanoyl | cytosol | 3.1.3.4 | - | -
diacylglycerol kinase (n-C14:0) | ATP + 1,2-Diacyl-sn-glycerol ditetradecanoyl -> ADP + 1,2-ditetradecanoyl-sn-glycerol 3-phosphate | cytosol | 2.7.1.107 | - | -
fatty-acid-CoA ligase (dodecanoate transport via vectoral Co-A coupling) | ATP + CoA + H+ + ddca -> PPi + AMP + Lauroyl-CoA | cytosol | 6.2.1.3 | - | -
fatty-acid-CoA ligase (octadecenoate transport via vectoral Co-A coupling) | ATP + CoA + H+ + octadecenoate -> PPi + AMP + Octadecenoyl-CoA | cytosol | 6.2.1.3 | - | -
Lysophospholipase L1 (2-acylglycerophosphotidate, n-C14:1) (periplasm) | H2O + 1-tetradec-7-enoyl-sn-glycerol 3-phosphate -> H+ + Glycerol-3-phosphate + tetradecenoate | cytosol | 3.1.1.5 | - | -
fatty-acid-CoA ligase (tetradecenoate transport via vectoral Co-A coupling) | ATP + CoA + H+ + tetradecenoate -> PPi + AMP + Tetradecenoyl-CoA | cytosol | 6.2.1.3 | - | -
Phosphatidate phosphatase (n-C18:1) | H2O + 1,2-dioctadec-11-enoyl-sn-glycerol 3-phosphate -> Phosphate + H+ + 1,2-Diacyl-sn-glycerol dioctadec-11-enoyl | cytosol | 3.1.3.4 | - | -
diacylglycerol kinase (n-C18:1) | ATP + 1,2-Diacyl-sn-glycerol dioctadec-11-enoyl -> ADP + 1,2-dioctadec-11-enoyl-sn-glycerol 3-phosphate | cytosol | 2.7.1.107 | - | -
Phosphatidate phosphatase (n-C14:1) | H2O + 1,2-ditetradec-7-enoyl-sn-glycerol 3-phosphate -> Phosphate + H+ + 1,2-Diacyl-sn-glycerol ditetradec-7-enoyl | cytosol | 3.1.3.4 | - | -
diacylglycerol kinase (n-C14:1) | ATP + 1,2-Diacyl-sn-glycerol ditetradec-7-enoyl -> ADP + 1,2-ditetradec-7-enoyl-sn-glycerol 3-phosphate | cytosol | 2.7.1.107 | - | -
rxn05778 | NADH + NH3 + 2-Oxo acid -> H2O + NAD + alpha-Amino acid | cytosol | 1.4.1.1, 1.4.1.2, 1.4.1.3, 1.4.1.4, 1.4.1.5, 1.4.1.7, 1.4.1.8, 1.4.1.9, 1.4.1.10, 1.4.1.12, 1.4.1.15, 1.4.1.19, 1.4.1.20 | - | -
rxn05779 | NADPH + NH3 + 2-Oxo acid -> H2O + NADP + alpha-Amino acid | cytosol | 1.4.1.1, 1.4.1.2, 1.4.1.3, 1.4.1.4, 1.4.1.5, 1.4.1.7, 1.4.1.8, 1.4.1.9, 1.4.1.10, 1.4.1.12, 1.4.1.15, 1.4.1.19, 1.4.1.20 | - | -
Secondary_alcohol:NAD+ oxidoreductase | NADH + H+ + Ketone -> NAD + Secondary alcohol | cytosol | 1.1.1.1 | - | -
Orthophosphoric-monoester phosphohydrolase (alkaline optimum) | H2O + Phosphate monoester -> Phosphate + Alcohol + H+ | cytosol | 3.1.3.1, 3.1.3.2 | - | -
thiol-containing-reductant:hydroperoxide oxidoreductase | H2O + Alcohol + R-S-S-R -> 2 RSH + ROOH | cytosol | 1.11.1.15 | - | -
thiol-containing-reductant:hydroperoxide oxidoreductase | 2 RSH + ROOH <-> H2O + ROH + R-S-S-R | cytosol | 1.11.1.15 | - | -
Dethiobiotin:sulfur sulfurtransferase | 2 S-Adenosyl-L-methionine + S + Dethiobiotin -> 2 L-Methionine + BIOT + 2 5'-Deoxyadenosine | cytosol | 2.8.1.6 | - | -
Formate acetyltransferase-glycine | S-Adenosyl-L-methionine + Dihydroflavodoxin + [Formate C-acetyltransferase]-glycine <-> L-Methionine + 5'-Deoxyadenosine + Flavodoxin semiquinone + [Formate C-acetyltransferase]-glycin-2-yl radical | cytosol | 1.97.1.4 | - | -
L-Histidinal:NAD+ oxidoreductase | 2 NADH + H+ + L-Histidine -> H2O + 2 NAD + L-Histidinal | cytosol | 1.1.1.23 | - | -
2-Lysophosphatidylcholine acylhydrolase | 2 H2O + Lecithin -> 2 Carboxylic acid + 2 H+ + Glycerophosphocholine | cytosol | 3.1.1.5 | - | -
triacylglycerol acylhydrolase | H2O + Triglyceride -> Carboxylic acid + H+ + 1,2-Diacyl-sn-glycerol | cytosol | 3.1.1.3, 3.1.1.34, 3.1.1.79 | - | -
1,2-Diacyl-sn-glycerol acylhydrolase | H2O + 1,2-Diacyl-sn-glycerol -> Carboxylic acid + H+ + 2-Glyceride | cytosol | 3.1.1.3 | - | -
acyl-[acyl-carrier-protein]:NAD+ oxidoreductase | NADH + H+ + trans-2,3-Dehydroacyl-[acyl-carrier protein] -> NAD + Acyl-[acyl-carrier protein] | cytosol | 1.3.1.9 | - | -
4-methyl-2-oxopentanoate:[dihydrolipoyllysine-residue | H+ + 4MOP + Lipoamide -> CO2 + S-(3-Methylbutanoyl)-dihydrolipoamide-E | cytosol | 1.2.4.4 | - | -
NADH:ubiquinone oxidoreductase | NADH + H+ + Q -> NAD + QH2 | cytosol | 1.6.5.3 | - | -
UDPgalactose:beta-D-galactosyl-1,4-N-acetyl-D-glucosaminide | UDP-galactose + beta-D-Galactosyl-1,4-N-acetyl-D-glucosaminyl-R <-> UDP + alpha-D-Galactosyl-1,3-beta-D-galactosyl-1,4-N-acetyl-D- glucosaminyl-R | cytosol | 2.4.1.87 | - | -
rxn06285 | S-Adenosyl-L-methionine + DNA adenine -> S-Adenosyl-homocysteine + H+ + DNA 6-methylaminopurine | cytosol | 2.1.1.72 | - | -
S-Adenosyl-L-methionine:DNA-cytosine N-methyltransferase | S-Adenosyl-L-methionine + DNA cytosine -> S-Adenosyl-homocysteine + H+ + DNA N4-methylcytosine | cytosol | 2.1.1.113 | - | -